AGORA2 Escherichia coli KTE172: Heme synthesis
Organism: Escherichia coli KTE172
9 reactions and 8 genes.

1. Ferrochelatase, Cytosol (FCLTc)
   Fe2+ + Protoporphyrin -> 2 H+ + Protoheme  (cytosol)
   Genes: G434_RS03620
   MetaNetX MNXR70157

2. Heme O synthase (HEMEOS), EC 2.5.1.-
   Farnesyl diphosphate + H2O + Protoheme -> Heme O + Diphosphate  (cytosol)
   Genes: G434_RS03850
   MetaNetX MNXR83103

3. glutamate-1-semialdehyde aminotransferase (G1SAT), EC 5.4.3.8
   L-Glutamate 1-semialdehyde <-> 5-Amino-4-oxopentanoate  (cytosol)
   Genes: G434_RS05350
   MetaNetX MNXR2422

4. Porphobilinogen Synthase (PPBNGS), EC 4.2.1.24
   2 5-Amino-4-oxopentanoate -> 2 H2O + H+ + Porphobilinogen  (cytosol)
   Genes: G434_RS04130
   Rhea 24067; KEGG R00036; MetaNetX MNXR103095

5. Hydroxymethylbilane Synthase (HMBS), EC 2.5.1.61, 4.3.1.8
   H2O + 4 Porphobilinogen -> Hydroxymethylbilane + 4 Ammonium  (cytosol)
   Genes: G434_RS09235
   Rhea 13188; KEGG R00084; MetaNetX MNXR100658

6. Uroporphyrinogen-Iii Synthase (UPP3S), EC 4.2.1.75
   Hydroxymethylbilane -> H2O + Uroporphyrinogen III  (cytosol)
   Genes: G434_RS09240
   KEGG R03165; MetaNetX MNXR105139

7. Uroporphyrinogen Decarboxylase (Uroporphyrinogen Iii) (UPPDC1), EC 4.1.1.37
   4 H+ + Uroporphyrinogen III -> 4 CO2 + Coproporphyrinogen III  (cytosol)
   Genes: G434_RS08305
   KEGG R03197; MetaNetX MNXR105140

8. Coproporphyrinogen Oxidase (O2 Required) (CPPPGO), EC 1.3.3.3
   Coproporphyrinogen III + 2 H+ + O2 -> 2 CO2 + 2 H2O + Protoporphyrinogen IX  (cytosol)
   Genes: G434_RS16340
   Rhea 18260; KEGG R03220; MetaNetX MNXR96880

9. uroporphyrinogen decarboxylase (uroporphyrinogen I) (UPPDC2b), EC 4.1.1.37
   UroporphyrinogenI + 4 H+ -> 4 CO2 + Coproporphyrinogen I  (cytosol)
   Genes: G434_RS08305
   MetaNetX MNXR5289

Genes: G434_RS16340, G434_RS03620, G434_RS05350, G434_RS03850, G434_RS09235, G434_RS04130, G434_RS09240, G434_RS08305